Mada85 (Talon-Jost/SynCom): incomplete reductive TCA cycle
Organism: an organism or community that the file does not name
12 reactions and 8 genes.

1. (S)-malate:NAD+ oxidoreductase (rxn00248_c0), EC 1.1.1.37
   NAD + L-Malate <=> H+ + NADH + Oxaloacetate  (cytosol)
   Genes: gnl_DSMZ_unitig_0_quiver_consensus_2477618_2478604

2. Pyruvate:carbon-dioxide ligase (ADP-forming) (rxn00250_c0), EC 6.4.1.1
   Pyruvate + ATP + H2CO3 => Phosphate + H+ + ADP + Oxaloacetate  (cytosol)
   Genes: gnl_DSMZ_unitig_0_quiver_consensus_1970391_1973759

3. (S)-malate hydro-lyase (fumarate-forming) (rxn00799_c0), EC 4.2.1.2
   L-Malate <=> H2O + Fumarate  (cytosol)
   Genes: gnl_DSMZ_unitig_0_quiver_consensus_3124654_3123254

4. fumarate reductase (rxn08527_c0), EC 1.3.5.1
   Fumarate + Menaquinol 8 => Succinate + Menaquinone 8  (cytosol)
   Genes: gnl_DSMZ_unitig_0_quiver_consensus_2627050_2626478 and gnl_DSMZ_unitig_0_quiver_consensus_2628999_2627053

5. Succinate:CoA ligase (ADP-forming) (rxn00285_c0), EC 6.2.1.5
   ATP + CoA + Succinate <=> Phosphate + ADP + Succinyl-CoA  (cytosol)
   Genes: gnl_DSMZ_unitig_0_quiver_consensus_2492731_2491850 and gnl_DSMZ_unitig_0_quiver_consensus_2493931_2492789

6. 2-oxoglutarate synthase (rxn31312_c0), EC 1.2.7.3, 1.2.7.9
   H+ + CO2 + Succinyl-CoA + 2 Reducedferredoxin <=> 2-Oxoglutarate + CoA + 2 Oxidizedferredoxin  (cytosol)
   Genes: gnl_DSMZ_unitig_0_quiver_consensus_482711_480885

7. fumarate reductase complex (i.e. FRD, involved in anaerobic respiration, repressed in aerobic respiration) (rxn09272_c0), EC 1.3.5.1
   Succinate + Ubiquinone-8 => Fumarate + Ubiquinol-8  (cytosol)
   Genes: gnl_DSMZ_unitig_0_quiver_consensus_2628999_2627053

8. fumarate reductase (rxn08528_c0), EC 1.3.5.1
   Fumarate + 2-Demethylmenaquinol 8 => Succinate + 2-Demethylmenaquinone 8  (cytosol)
   Genes: gnl_DSMZ_unitig_0_quiver_consensus_2627050_2626478 and gnl_DSMZ_unitig_0_quiver_consensus_2628999_2627053

9. Succinic dehydrogenase (rxn09417_c0), EC 1.3.5.1
   Succinate + Ubiquinone-6 => Fumarate + Ubiquinol-6  (cytosol)
   Genes: gnl_DSMZ_unitig_0_quiver_consensus_2628999_2627053

10. succinate dehydrogenase (menaquinol 7:0 proton) (rxn13706_c0), EC 1.3.5.1
   Fumarate [cytosol] + mql7 [extracellular space] <=> Succinate [cytosol] + Menaquinone 7 [extracellular space]
   Genes: gnl_DSMZ_unitig_0_quiver_consensus_2627050_2626478 and gnl_DSMZ_unitig_0_quiver_consensus_2628999_2627053

11. succinate dehydrogenase (methylmenaquinol 7: 0proton) (rxn13707_c0), EC 1.3.5.1
   Fumarate [cytosol] + methymenaquinol 7 [extracellular space] => Succinate [cytosol] + methylmenaquinone 7 [extracellular space]
   Genes: gnl_DSMZ_unitig_0_quiver_consensus_2627050_2626478 and gnl_DSMZ_unitig_0_quiver_consensus_2628999_2627053

12. Itaconate:CoA ligase (ADP-forming) (rxn01731_c0), EC 6.2.1.5
   H+ + ATP + CoA + Itaconate <=> Phosphate + ADP + Itaconyl-CoA  (cytosol)
   Genes: gnl_DSMZ_unitig_0_quiver_consensus_2492731_2491850 and gnl_DSMZ_unitig_0_quiver_consensus_2493931_2492789

Genes: gnl_DSMZ_unitig_0_quiver_consensus_2477618_2478604, gnl_DSMZ_unitig_0_quiver_consensus_1970391_1973759, gnl_DSMZ_unitig_0_quiver_consensus_2492731_2491850, gnl_DSMZ_unitig_0_quiver_consensus_2493931_2492789, gnl_DSMZ_unitig_0_quiver_consensus_3124654_3123254, gnl_DSMZ_unitig_0_quiver_consensus_2627050_2626478, gnl_DSMZ_unitig_0_quiver_consensus_2628999_2627053, gnl_DSMZ_unitig_0_quiver_consensus_482711_480885